# Metabolic pathways - Acididesulfobacillus acetoxydans (part 6 of 7)
KEGG pathway aacx01100
Organism: Acididesulfobacillus acetoxydans (Prokaryotes > Bacteria > Clostridia > Acididesulfobacillus)
Derived from the reference map by orthology, which does not show that the pathway is active here.

## Further reactions
  dAMP <=> Deoxyadenosine. dAMP + H2O <=> Deoxyadenosine + Orthophosphate (R02088, EC 3.1.3.5). Catalysed by 5'/3'-nucleotidase: DEACI_1938; 2',3'-cyclic-nucleotide 2'-phosphodiesterase / 3'-nucleotidase / 5'-nucleotidase: DEACI_2151.
  Deoxyadenosine <=> Adenine. Deoxyadenosine + Orthophosphate <=> Adenine + 2-Deoxy-D-ribose 1-phosphate (R02557, EC 2.4.2.1). Catalysed by purine-nucleoside phosphorylase: DEACI_2761; purine-nucleoside phosphorylase: DEACI_2153.
  Sulfite <=> Hydrogen sulfide. Sulfite + 3 NADH + 3 H+ <=> Hydrogen sulfide + 3 NAD+ + 3 H2O (R10146). Catalysed by anaerobic sulfite reductase subunit C: DEACI_4027; anaerobic sulfite reductase subunit A: DEACI_4025; anaerobic sulfite reductase subunit B: DEACI_4026.
  Dimethyl sulfide <=> Dimethyl sulfoxide. Dimethyl sulfide + Menaquinone + H2O <=> Dimethyl sulfoxide + Menaquinol (R09501, EC 1.8.5.3). Catalysed by dimethyl sulfoxide reductase iron-sulfur subunit: DEACI_3270; dimethyl sulfoxide reductase membrane subunit: DEACI_3269; anaerobic dimethyl sulfoxide reductase subunit A: DEACI_3271.
  L-Methionine <=> Methanethiol. L-Methionine + H2O <=> Methanethiol + Ammonia + 2-Oxobutanoate (R00654, EC 4.4.1.11). Catalysed by methionine-gamma-lyase: DEACI_1136.
  Cob(I)yrinate a,c diamide <=> Adenosyl cobyrinate a,c diamide. Cob(I)yrinate a,c diamide + ATP <=> Adenosyl cobyrinate a,c diamide + Triphosphate (R05220, EC 2.5.1.17). Catalysed by cob(I)alamin adenosyltransferase: DEACI_1896, DEACI_1920, DEACI_2583.
  Aminoimidazole ribotide <=> 5-Hydroxybenzimidazole. Aminoimidazole ribotide + S-Adenosyl-L-methionine + Reduced acceptor <=> 5-Hydroxybenzimidazole + 5'-Deoxyadenosine + L-Methionine + Formate + Ammonia + Orthophosphate + Acceptor (R11919, EC 4.1.99.23). Catalysed by 5-hydroxybenzimidazole synthase: DEACI_0774, DEACI_0775.
  1-(5'-Phosphoribosyl)-5-amino-4-imidazolecarboxamide <=> 5-Amino-4-imidazolecarboxyamide. 1-(5'-Phosphoribosyl)-5-amino-4-imidazolecarboxamide + Diphosphate <=> 5-Amino-4-imidazolecarboxyamide + 5-Phospho-alpha-D-ribose 1-diphosphate (R04378, EC 2.4.2.7). Catalysed by adenine phosphoribosyltransferase: DEACI_2373.
  Hypoxanthine <=> Adenine. Adenine + H2O <=> Hypoxanthine + Ammonia (R01244, EC 3.5.4.2). Catalysed by adenine deaminase: DEACI_1585, DEACI_1771, DEACI_3797.
  Hypoxanthine <=> Deoxyinosine. Deoxyinosine + Orthophosphate <=> Hypoxanthine + 2-Deoxy-D-ribose 1-phosphate (R02748, EC 2.4.2.1). Catalysed by purine-nucleoside phosphorylase: DEACI_2761; purine-nucleoside phosphorylase: DEACI_2153.
  IMP <=> Hypoxanthine. IMP + Diphosphate <=> Hypoxanthine + 5-Phospho-alpha-D-ribose 1-diphosphate (R01132, EC 2.4.2.8). Catalysed by hypoxanthine phosphoribosyltransferase: DEACI_1625.
  Dimethylallyl diphosphate <=> tRNA containing 6-isopentenyladenosine. Dimethylallyl diphosphate + tRNA adenine <=> Diphosphate + tRNA containing 6-isopentenyladenosine (R01122, EC 2.5.1.75). Catalysed by tRNA dimethylallyltransferase: DEACI_2608.
  3-Methyl-2-oxobutanoic acid <=> L-Valine. L-Valine + H2O + NAD+ <=> 3-Methyl-2-oxobutanoic acid + Ammonia + NADH + H+ (R01434, EC 1.4.1.9). Catalysed by leucine dehydrogenase: DEACI_0616, DEACI_2774.
  (S)-3-Methyl-2-oxopentanoic acid <=> L-Isoleucine. L-Isoleucine + NAD+ + H2O <=> (S)-3-Methyl-2-oxopentanoic acid + Ammonia + NADH + H+ (R02196, EC 1.4.1.9). Catalysed by leucine dehydrogenase: DEACI_0616, DEACI_2774.
  alpha-D-Glucose <=> D-Fructose (R00878, EC 5.3.1.5). Catalysed by xylose isomerase: DEACI_3288.
  D-Fructose 1-phosphate <=> Glycerone phosphate. D-Fructose 1-phosphate <=> Glycerone phosphate + D-Glyceraldehyde (R02568, EC 4.1.2.13). Catalysed by fructose-bisphosphate aldolase, class I: DEACI_2128; fructose-bisphosphate aldolase, class II: DEACI_0378, DEACI_1410, DEACI_3889.
  D-Fructose 1-phosphate <=> D-Fructose 1,6-bisphosphate. ATP + D-Fructose 1-phosphate <=> ADP + D-Fructose 1,6-bisphosphate (R13203, EC 2.7.1.56). Catalysed by 1-phosphofructokinase: DEACI_0762, DEACI_0767, DEACI_1492.
  D-Fructose <=> D-Fructose 1-phosphate. Protein N(pi)-phospho-L-histidine + D-Fructose <=> Protein histidine + D-Fructose 1-phosphate (R03232, EC 2.7.1.202). Catalysed by fructose PTS system EIIA component: DEACI_0753.
  alpha-D-Glucose <=> beta-D-Glucose (R01602, EC 5.1.3.3). Catalysed by aldose 1-epimerase: DEACI_1456.
  beta-D-Glucose <=> beta-D-Glucose 6-phosphate. ATP + beta-D-Glucose <=> ADP + beta-D-Glucose 6-phosphate (R01600, EC 2.7.1.2). Catalysed by glucokinase: DEACI_0663.
  alpha-D-Glucose <=> Dextrin. Dextrin + H2O <=> D-Glucose + Dextrin (R01791, EC 3.2.1.10). Catalysed by oligo-1,6-glucosidase: DEACI_1039, DEACI_3912.
  CTP <=> CMP. CTP + H2O <=> CMP + Diphosphate (R00515, EC 3.6.1.-). Catalysed by nucleoside triphosphate pyrophosphatase: DEACI_0062.
  CMP <=> Cytidine. CMP + H2O <=> Cytidine + Orthophosphate (R00511, EC 3.1.3.5). Catalysed by 5'/3'-nucleotidase: DEACI_1938; 2',3'-cyclic-nucleotide 2'-phosphodiesterase / 3'-nucleotidase / 5'-nucleotidase: DEACI_2151.
  Cytidine <=> Uridine. Cytidine + H2O <=> Uridine + Ammonia (R01878, EC 3.5.4.5). Catalysed by cytidine deaminase: DEACI_4296.
  Uracil <=> Cytosine. Cytosine + H2O <=> Uracil + Ammonia (R00974, EC 3.5.4.1). Catalysed by cytosine/creatinine deaminase: DEACI_1592.
  Cytidine <=> Cytosine. Cytidine + Orthophosphate <=> Cytosine + alpha-D-Ribose 1-phosphate (R02296, EC 2.4.2.2). Catalysed by pyrimidine-nucleoside phosphorylase: DEACI_1291.
  CMP <=> Cytidine. ATP + Cytidine <=> ADP + CMP (R00513, EC 2.7.1.48). Catalysed by uridine kinase: DEACI_1726.
  CMP <=> Cytidine. UTP + Cytidine <=> UDP + CMP (R00516). Catalysed by uridine kinase: DEACI_1726.
  CMP <=> Cytidine. GTP + Cytidine <=> GDP + CMP (R00517, EC 2.7.1.48). Catalysed by uridine kinase: DEACI_1726.
  CMP <=> Cytidine. dATP + Cytidine <=> dADP + CMP (R01548). Catalysed by uridine kinase: DEACI_1726.
  CMP <=> Cytidine. dGTP + Cytidine <=> dGDP + CMP (R02091). Catalysed by uridine kinase: DEACI_1726.
  CMP <=> Cytidine. dCTP + Cytidine <=> dCDP + CMP (R02371). Catalysed by uridine kinase: DEACI_1726.
  CMP <=> Cytidine. dUTP + Cytidine <=> dUDP + CMP (R02372). Catalysed by uridine kinase: DEACI_1726.
  CDP <=> CMP. ATP + CMP <=> ADP + CDP (R00512, EC 2.7.4.25). Catalysed by CMP/dCMP kinase: DEACI_2706.
  dUDP <=> dUMP. ATP + dUMP <=> ADP + dUDP (R02098, EC 2.7.4.9). Catalysed by dTMP kinase: DEACI_1840.
  dUMP <=> dCMP. dCMP + H2O <=> dUMP + Ammonia (R01663, EC 3.5.4.12). Catalysed by dCMP deaminase: DEACI_0364.
  L-Lysine <=> (3S)-3,6-Diaminohexanoate (R00461, EC 5.4.3.2). Catalysed by lysine 2,3-aminomutase: DEACI_2443.
  (3S)-3,6-Diaminohexanoate <=> (3S,5S)-3,5-Diaminohexanoate (R03275, EC 5.4.3.3). Catalysed by beta-lysine 5,6-aminomutase alpha subunit: DEACI_2074.
  (3S,5S)-3,5-Diaminohexanoate <=> (S)-5-Amino-3-oxohexanoic acid. (3S,5S)-3,5-Diaminohexanoate + H2O + NAD+ <=> (S)-5-Amino-3-oxohexanoic acid + Ammonia + NADH + H+ (R03349, EC 1.4.1.11). Catalysed by L-erythro-3,5-diaminohexanoate dehydrogenase: DEACI_2072.
  (S)-5-Amino-3-oxohexanoic acid <=> L-3-Aminobutyryl-CoA. (S)-5-Amino-3-oxohexanoic acid + Acetyl-CoA <=> L-3-Aminobutyryl-CoA + Acetoacetate (R10564, EC 2.3.1.247). Catalysed by 3-keto-5-aminohexanoate cleavage enzyme: DEACI_2076.
  L-3-Aminobutyryl-CoA <=> Crotonoyl-CoA. L-3-Aminobutyryl-CoA <=> Crotonoyl-CoA + Ammonia (R03030, EC 4.3.1.14). Catalysed by 3-aminobutyryl-CoA ammonia-lyase: DEACI_2075.
  L-Lysine <=> (2R,3R)-3-Methylornithine (R10010, EC 5.4.99.58). Catalysed by methylornithine synthase: DEACI_4244.
  (2R,3R)-3-Methylornithine <=> (2R,3R)-3-Methylornithinyl-N6-lysine. L-Lysine + (2R,3R)-3-Methylornithine + ATP <=> (2R,3R)-3-Methylornithinyl-N6-lysine + Products of ATP breakdown (R10011, EC 6.3.2.59). Catalysed by 3-methylornithine--L-lysine ligase: DEACI_4243.
  (2R,3R)-3-Methylornithinyl-N6-lysine <=> (2R,3R)-3-Methylglutamyl-5-semialdehyde-N6-lysine. (2R,3R)-3-Methylornithinyl-N6-lysine + NAD+ + H2O <=> (2R,3R)-3-Methylglutamyl-5-semialdehyde-N6-lysine + Ammonia + NADH + H+ (R10012, EC 1.4.1.-). Catalysed by 3-methylornithyl-N6-L-lysine dehydrogenase: DEACI_4246.
  5-Aminopentanoate <=> D-Proline (R02825, EC 1.4.1.12). Catalysed by 2,4-diaminopentanoate dehydrogenase: DEACI_0846.
  Glutaryl-CoA <=> Glutaconyl-1-CoA. Glutaryl-CoA + Acceptor <=> Glutaconyl-1-CoA + Reduced acceptor (R05579, EC 1.3.99.32). Catalysed by glutaryl-CoA dehydrogenase (non-decarboxylating): DEACI_1885.
  D-Lysine <=> 6-Amino-2-oxohexanoate. D-Lysine + 2-Oxo acid <=> 6-Amino-2-oxohexanoate + D-Amino acid (R02851, EC 2.6.1.21). Catalysed by D-alanine transaminase: DEACI_1706.
  D-Lysine <=> (2R,5S)-2,5-Diaminohexanoate (R02852, EC 5.4.3.3). Catalysed by beta-lysine 5,6-aminomutase alpha subunit: DEACI_2074.
  (2R,5S)-2,5-Diaminohexanoate <=> 2-Amino-5-oxohexanoate. (2R,5S)-2,5-Diaminohexanoate + H2O + NAD+ <=> 2-Amino-5-oxohexanoate + Ammonia + NADH + H+ (R04687, EC 1.4.1.12). Catalysed by 2,4-diaminopentanoate dehydrogenase: DEACI_0846.
  (2R,5S)-2,5-Diaminohexanoate <=> 2-Amino-5-oxohexanoate. (2R,5S)-2,5-Diaminohexanoate + H2O + NADP+ <=> 2-Amino-5-oxohexanoate + Ammonia + NADPH + H+ (R04688, EC 1.4.1.12). Catalysed by 2,4-diaminopentanoate dehydrogenase: DEACI_0846.
  L-Serine <=> D-Serine (R00589, EC 5.1.1.10). Catalysed by amino-acid racemase: DEACI_2039, DEACI_3360.
  L-Serine <=> Dehydroalanine. L-Serine <=> Dehydroalanine + H2O (R00590, EC 4.3.1.17). Catalysed by L-serine dehydratase: DEACI_3422, DEACI_3423.
  L-Serine <=> 5,10-Methylenetetrahydromethanopterin. L-Serine + 5,6,7,8-Tetrahydromethanopterin <=> 5,10-Methylenetetrahydromethanopterin + Glycine + H2O (R09099, EC 2.1.2.1). Catalysed by glycine hydroxymethyltransferase: DEACI_0366.
  Uroporphyrinogen I <=> Coproporphyrinogen I. Uroporphyrinogen I <=> Coproporphyrinogen I + 4 CO2 (R04972, EC 4.1.1.37). Catalysed by uroporphyrinogen decarboxylase: DEACI_0708, DEACI_1434, DEACI_1671, DEACI_1975, DEACI_3107.
  Protoporphyrin <=> Magnesium protoporphyrin. ATP + Protoporphyrin + Magnesium cation + H2O <=> ADP + Orthophosphate + Magnesium protoporphyrin + 2 H+ (R03877, EC 6.6.1.1). Catalysed by magnesium chelatase subunit D: DEACI_4048; magnesium chelatase subunit I: DEACI_4049.
  Hydroxyproline <=> L-1-Pyrroline-3-hydroxy-5-carboxylate. Hydroxyproline + NAD+ <=> L-1-Pyrroline-3-hydroxy-5-carboxylate + NADH + H+ (R03291, EC 1.5.1.2). Catalysed by pyrroline-5-carboxylate reductase: DEACI_2337.
  Hydroxyproline <=> L-1-Pyrroline-3-hydroxy-5-carboxylate. Hydroxyproline + NADP+ <=> L-1-Pyrroline-3-hydroxy-5-carboxylate + NADPH + H+ (R03293, EC 1.5.1.2). Catalysed by pyrroline-5-carboxylate reductase: DEACI_2337.
  alpha-D-Ribose 1-phosphate <=> D-Ribose 5-phosphate (R01057, EC 5.4.2.2). Catalysed by phosphoglucomutase: DEACI_2489; phosphomannomutase / phosphoglucomutase: DEACI_0887.
  UMP <=> UTP. UTP + H2O <=> UMP + Diphosphate (R00662, EC 3.6.1.-). Catalysed by nucleoside triphosphate pyrophosphatase: DEACI_0062.
  UMP <=> Uridine. UMP + H2O <=> Uridine + Orthophosphate (R00963, EC 3.1.3.5). Catalysed by 5'/3'-nucleotidase: DEACI_1938; 2',3'-cyclic-nucleotide 2'-phosphodiesterase / 3'-nucleotidase / 5'-nucleotidase: DEACI_2151.
  UMP <=> Uracil. UMP + Diphosphate <=> Uracil + 5-Phospho-alpha-D-ribose 1-diphosphate (R00966, EC 2.4.2.9). Catalysed by uracil phosphoribosyltransferase: DEACI_0365; pyrimidine operon attenuation protein / uracil phosphoribosyltransferase: DEACI_3673.
  UMP <=> Uridine. UTP + Uridine <=> UDP + UMP (R00967). Catalysed by uridine kinase: DEACI_1726.
  UMP <=> Uridine. GTP + Uridine <=> GDP + UMP (R00968, EC 2.7.1.48). Catalysed by uridine kinase: DEACI_1726.
  UMP <=> Uridine. ITP + Uridine <=> IDP + UMP (R00970). Catalysed by uridine kinase: DEACI_1726.
  UMP <=> Uridine. dGTP + Uridine <=> dGDP + UMP (R01880). Catalysed by uridine kinase: DEACI_1726.
  UMP <=> Uridine. dTTP + Uridine <=> dTDP + UMP (R02097). Catalysed by uridine kinase: DEACI_1726.
  UMP <=> Uridine. dCTP + Uridine <=> dCDP + UMP (R02327). Catalysed by uridine kinase: DEACI_1726.
  UMP <=> Uridine. dUTP + Uridine <=> dUDP + UMP (R02332). Catalysed by uridine kinase: DEACI_1726.
  Thiamin diphosphate <=> Thiamin monophosphate. Thiamin diphosphate + H2O <=> Thiamin monophosphate + Orthophosphate (R00615, EC 3.6.1.-). Catalysed by ribosome biogenesis GTPase / thiamine phosphate phosphatase: DEACI_3430.
  Thiamin diphosphate <=> Thiamin triphosphate. Thiamin diphosphate + ADP <=> Thiamin triphosphate + AMP (R11319, EC 2.7.4.3). Catalysed by adenylate kinase: DEACI_0814.
  1-Phosphatidyl-D-myo-inositol <=> Inositol 1-phosphate. 1-Phosphatidyl-D-myo-inositol + H2O <=> Inositol 1-phosphate + 1,2-Diacyl-sn-glycerol (R03332, EC 3.1.4.3). Catalysed by phospholipase C: DEACI_1042, DEACI_4196.
  5-Deoxy-D-glucuronate <=> 2-Deoxy-5-keto-D-gluconic acid (R08503, EC 5.3.1.30). Catalysed by 5-deoxy-glucuronate isomerase: DEACI_4067, DEACI_4072.
  2-Polyprenyl-6-methoxy-1,4-benzoquinone <=> 2-Polyprenyl-3-methyl-6-methoxy-1,4-benzoquinone. 2-Polyprenyl-6-methoxy-1,4-benzoquinone + S-Adenosyl-L-methionine <=> 2-Polyprenyl-3-methyl-6-methoxy-1,4-benzoquinone + S-Adenosyl-L-homocysteine (R08774). Catalysed by demethylmenaquinone methyltransferase / 2-methoxy-6-polyprenyl-1,4-benzoquinol methylase: DEACI_1670.
  Links Ubiquinol and Ubiquinone. 2 Ubiquinol + Oxygen + 4 H+ <=> 2 Ubiquinone + 2 H2O + 4 H+ (R11325, EC 7.1.1.7). Catalysed by cytochrome bd ubiquinol oxidase subunit I: DEACI_2855; cytochrome bd ubiquinol oxidase subunit II: DEACI_2854.
  meso-2,6-Diaminoheptanedioate <=> UDP-N-acetylmuramoyl-L-alanyl-gamma-D-glutamyl-meso-2,6-diaminopimelate. ATP + UDP-N-acetylmuramoyl-L-alanyl-D-glutamate + meso-2,6-Diaminoheptanedioate <=> ADP + Orthophosphate + UDP-N-acetylmuramoyl-L-alanyl-gamma-D-glutamyl-meso-2,6-diaminopimelate (R02788, EC 6.3.2.13). Catalysed by UDP-N-acetylmuramoyl-L-alanyl-D-glutamate--2,6-diaminopimelate ligase: DEACI_3716.
  UDP-N-acetylmuramoyl-L-alanyl-gamma-D-glutamyl-meso-2,6-diaminopimelate <=> UDP-N-acetylmuramoyl-L-alanyl-D-glutamyl-6-carboxy-L-lysyl-D-alanyl-D-alanine. ATP + UDP-N-acetylmuramoyl-L-alanyl-gamma-D-glutamyl-meso-2,6-diaminopimelate + D-Alanyl-D-alanine <=> ADP + Orthophosphate + UDP-N-acetylmuramoyl-L-alanyl-D-glutamyl-6-carboxy-L-lysyl-D-alanyl-D-alanine (R04617, EC 6.3.2.10). Catalysed by UDP-N-acetylmuramoyl-tripeptide--D-alanyl-D-alanine ligase: DEACI_3715.
  UDP-N-acetylmuramoyl-L-alanyl-D-glutamyl-6-carboxy-L-lysyl-D-alanyl-D-alanine <=> Undecaprenyl-diphospho-N-acetylmuramoyl-L-alanyl-D-glutamyl-meso-2,6-diaminopimeloyl-D-alanyl-D-alanine. UDP-N-acetylmuramoyl-L-alanyl-D-glutamyl-6-carboxy-L-lysyl-D-alanyl-D-alanine + di-trans,poly-cis-Undecaprenyl phosphate <=> UMP + Undecaprenyl-diphospho-N-acetylmuramoyl-L-alanyl-D-glutamyl-meso-2,6-diaminopimeloyl-D-alanyl-D-alanine (R05630, EC 2.7.8.13). Catalysed by phospho-N-acetylmuramoyl-pentapeptide-transferase: DEACI_3714.
  Undecaprenyl-diphospho-N-acetylmuramoyl-L-alanyl-D-glutamyl-meso-2,6-diaminopimeloyl-D-alanyl-D-alanine <=> Undecaprenyl-diphospho-N-acetylmuramoyl-(N-acetylglucosamine)-L-alanyl-D-glutamyl-meso-2,6-diaminopimeloyl-D-alanyl-D-alanine. Undecaprenyl-diphospho-N-acetylmuramoyl-L-alanyl-D-glutamyl-meso-2,6-diaminopimeloyl-D-alanyl-D-alanine + UDP-N-acetyl-alpha-D-glucosamine <=> Undecaprenyl-diphospho-N-acetylmuramoyl-(N-acetylglucosamine)-L-alanyl-D-glutamyl-meso-2,6-diaminopimeloyl-D-alanyl-D-alanine + UDP (R05032, EC 2.4.1.227). Catalysed by UDP-N-acetylglucosamine--N-acetylmuramyl-(pentapeptide) pyrophosphoryl-undecaprenol N-acetylglucosamine transferase: DEACI_3711.
  Sucrose <=> D-Glucose + D-Fructose. Sucrose + H2O <=> D-Fructose + D-Glucose (R00801, EC 3.2.1.10, 3.2.1.20). Catalysed by oligo-1,6-glucosidase: DEACI_1039, DEACI_3912; alpha-glucosidase: DEACI_2146.
  UDP-glucose <=> alpha,alpha'-Trehalose 6-phosphate. UDP-glucose + alpha-D-Glucose 6-phosphate <=> UDP + alpha,alpha'-Trehalose 6-phosphate (R02737, EC 2.4.1.15). Catalysed by trehalose 6-phosphate synthase/phosphatase: DEACI_1038.
  alpha,alpha'-Trehalose 6-phosphate <=> alpha,alpha-Trehalose. alpha,alpha'-Trehalose 6-phosphate + H2O <=> alpha,alpha-Trehalose + Orthophosphate (R02778, EC 3.1.3.12). Catalysed by trehalose 6-phosphate synthase/phosphatase: DEACI_1038.
  D-Glucuronolactone <=> D-Glucarate. D-Glucuronolactone + NAD+ + 2 H2O <=> D-Glucarate + NADH + H+ (R02957, EC 1.2.1.3). Catalysed by aldehyde dehydrogenase (NAD+): DEACI_0771.
  L-Xylulose <=> L-Xylulose 1-phosphate. ATP + L-Xylulose <=> ADP + L-Xylulose 1-phosphate (R01902, EC 2.7.1.5). Catalysed by rhamnulokinase: DEACI_1982.
  L-Arabinose <=> L-Ribulose (R01761, EC 5.3.1.4). Catalysed by L-arabinose isomerase: DEACI_1453.
  Indole-3-acetaldehyde <=> Indole-3-acetate. Indole-3-acetaldehyde + NAD+ + H2O <=> Indole-3-acetate + NADH + H+ (R02678, EC 1.2.1.3). Catalysed by aldehyde dehydrogenase (NAD+): DEACI_0771.
  Formylanthranilate <=> Anthranilate. Formylanthranilate + H2O <=> Formate + Anthranilate (R00988, EC 3.5.1.9). Catalysed by arylformamidase: DEACI_1203.
  Nicotinate D-ribonucleotide <=> Nicotinate. Nicotinate D-ribonucleotide + Diphosphate + ADP + Orthophosphate <=> Nicotinate + 5-Phospho-alpha-D-ribose 1-diphosphate + ATP + H2O + H+ (R01724, EC 6.3.4.21). Catalysed by nicotinate phosphoribosyltransferase: DEACI_0937.
  Nicotinate <=> 6-Hydroxynicotinate. Nicotinate + NADP+ + H2O <=> 6-Hydroxynicotinate + NADPH + H+ (R01720, EC 1.17.1.5). Catalysed by nicotinate dehydrogenase FAD-subunit: DEACI_1213; nicotinate dehydrogenase small FeS subunit: DEACI_1596; nicotinate dehydrogenase large molybdopterin subunit: DEACI_1473, DEACI_3802; nicotinate dehydrogenase medium molybdopterin subunit: DEACI_1474, DEACI_3801.
  Nicotinate D-ribonucleotide <=> Nicotinate D-ribonucleoside. Nicotinate D-ribonucleotide + H2O <=> Nicotinate D-ribonucleoside + Orthophosphate (R03346, EC 3.1.3.5). Catalysed by 5'/3'-nucleotidase: DEACI_1938; 2',3'-cyclic-nucleotide 2'-phosphodiesterase / 3'-nucleotidase / 5'-nucleotidase: DEACI_2151.
  Nicotinate D-ribonucleoside <=> Nicotinate. Nicotinate D-ribonucleoside + Orthophosphate <=> Nicotinate + alpha-D-Ribose 1-phosphate + H+ (R02295, EC 2.4.2.1). Catalysed by purine-nucleoside phosphorylase: DEACI_2761; purine-nucleoside phosphorylase: DEACI_2153.
  NAD+ <=> NADP+. ATP + NAD+ <=> ADP + NADP+ (R00104, EC 2.7.1.23). Catalysed by NAD+ kinase: DEACI_2782.
  dGDP <=> dGTP. dGTP + Pyruvate <=> dGDP + Phosphoenolpyruvate (R01858, EC 2.7.1.40). Catalysed by pyruvate kinase: DEACI_2592.
  dGDP <=> dGMP. ATP + dGMP <=> ADP + dGDP (R02090, EC 2.7.4.8). Catalysed by guanylate kinase: DEACI_3656.
  dCDP <=> dCMP. ATP + dCMP <=> ADP + dCDP (R01665, EC 2.7.4.25). Catalysed by CMP/dCMP kinase: DEACI_2706.
  4-Methyl-2-oxopentanoate <=> L-Leucine. L-Leucine + H2O + NAD+ <=> 4-Methyl-2-oxopentanoate + Ammonia + NADH + H+ (R01088, EC 1.4.1.9). Catalysed by leucine dehydrogenase: DEACI_0616, DEACI_2774.
  L-Alanine <=> Pyruvate. L-Alanine + NAD+ + H2O <=> Pyruvate + Ammonia + NADH + H+ (R00396, EC 1.4.1.1). Catalysed by alanine dehydrogenase: DEACI_1231, DEACI_2764.
  L-Alanine <=> D-Alanine (R00401, EC 5.1.1.1). Catalysed by alanine racemase: DEACI_0381, DEACI_1339.
  Formylmethanofuran <=> Formate. Formylmethanofuran + H2O <=> Formate + Methanofuran (R08060, EC 1.2.7.12). Catalysed by formylmethanofuran dehydrogenase subunit E: DEACI_1919.
  Formate <=> CO2. Formate + NAD+ <=> H+ + CO2 + NADH (R00519, EC 1.17.1.9). Catalysed by formate dehydrogenase major subunit: DEACI_2866; formate dehydrogenase iron-sulfur subunit: DEACI_2865; formate dehydrogenase subunit gamma: DEACI_2864.
  L-Arginine <=> D-Arginine (R00567, EC 5.1.1.10). Catalysed by amino-acid racemase: DEACI_2039, DEACI_3360.
  D-Arginine <=> 5-Guanidino-2-oxopentanoate. D-Arginine + 2-Oxo acid <=> 5-Guanidino-2-oxopentanoate + D-Amino acid (R02924, EC 2.6.1.21). Catalysed by D-alanine transaminase: DEACI_1706.
  Indole <=> L-Tryptophan. L-Tryptophan + H2O <=> Indole + Pyruvate + Ammonia (R00673, EC 4.1.99.1). Catalysed by tryptophanase: DEACI_2826.
  Indole <=> L-Tryptophan. L-Serine + Indole <=> L-Tryptophan + H2O (R00674, EC 4.2.1.20). Catalysed by tryptophan synthase alpha chain: DEACI_2714; tryptophan synthase beta chain: DEACI_2715.
  D-Gluconic acid <=> 6-Phospho-D-gluconate. ATP + D-Gluconic acid <=> ADP + 6-Phospho-D-gluconate (R01737, EC 2.7.1.12). Catalysed by gluconokinase: DEACI_3356.
  O-Phospho-L-serine <=> L-Cysteine. O-Phospho-L-serine + Hydrogen sulfide <=> L-Cysteine + Orthophosphate (R07274, EC 2.5.1.47). Catalysed by cysteine synthase: DEACI_2343.
  Thymine <=> Thymidine. Thymidine + Orthophosphate <=> Thymine + 2-Deoxy-D-ribose 1-phosphate (R01570, EC 2.4.2.2). Catalysed by pyrimidine-nucleoside phosphorylase: DEACI_1291.
  dTTP <=> dTMP. dTTP + H2O <=> dTMP + Diphosphate (R11323, EC 3.6.1.-). Catalysed by nucleoside triphosphate pyrophosphatase: DEACI_0062.
  Thymidine <=> dTMP. dTMP + H2O <=> Thymidine + Orthophosphate (R01569, EC 3.1.3.5). Catalysed by 5'/3'-nucleotidase: DEACI_1938; 2',3'-cyclic-nucleotide 2'-phosphodiesterase / 3'-nucleotidase / 5'-nucleotidase: DEACI_2151.
  3-Hydroxypimeloyl-CoA <=> 3-Oxopimeloyl-CoA. 3-Hydroxypimeloyl-CoA + NAD+ <=> 3-Oxopimeloyl-CoA + NADH + H+ (R05305, EC 1.1.1.35). Catalysed by 3-hydroxyacyl-CoA dehydrogenase: DEACI_2298.
  3-Oxopimeloyl-CoA <=> Glutaryl-CoA. 3-Oxopimeloyl-CoA + CoA <=> Glutaryl-CoA + Acetyl-CoA (R05586, EC 2.3.1.16). Catalysed by acetyl-CoA acyltransferase: DEACI_1776, DEACI_1943, DEACI_2299.
  Biotin <=> Biotinyl-5'-AMP. ATP + Biotin <=> Diphosphate + Biotinyl-5'-AMP (R01074, EC 6.3.4.15). Catalysed by BirA family transcriptional regulator, biotin operon repressor / biotin---[acetyl-CoA-carboxylase] ligase: DEACI_0557.
  Biotinyl-5'-AMP <=> Holo-[carboxylase]. Biotinyl-5'-AMP + Apo-[carboxylase] <=> AMP + Holo-[carboxylase] (R05145, EC 6.3.4.15). Catalysed by BirA family transcriptional regulator, biotin operon repressor / biotin---[acetyl-CoA-carboxylase] ligase: DEACI_0557.
  Maltose <=> D-Glucose. Maltose + H2O <=> 2 D-Glucose (R00028, EC 3.2.1.20). Catalysed by alpha-glucosidase: DEACI_2146.
  S-Adenosyl-L-homocysteine <=> S-Inosyl-L-homocysteine. S-Adenosyl-L-homocysteine + H2O <=> S-Inosyl-L-homocysteine + Ammonia (R00193, EC 3.5.4.28). Catalysed by 5-methylthioadenosine/S-adenosylhomocysteine deaminase: DEACI_1702, DEACI_3397.
  (2S)-3-Sulfolactaldehyde <=> (S)-3-Sulfolactate. (2S)-3-Sulfolactaldehyde + NAD+ + H2O <=> (S)-3-Sulfolactate + NADH + H+ (R11677, EC 1.2.1.97). Catalysed by 3-sulfolactaldehyde dehydrogenase: DEACI_3257.
  (2R)-3-Sulfolactate <=> Pyruvate. (2R)-3-Sulfolactate <=> Pyruvate + HSO3- (R07633, EC 4.4.1.24). Catalysed by (2R)-sulfolactate sulfo-lyase subunit alpha: DEACI_3908; (2R)-sulfolactate sulfo-lyase subunit beta: DEACI_3907.
  Reduced FMN <=> FMN. Reduced FMN + NADP+ <=> FMN + NADPH + H+ (R05706, EC 1.5.1.38). Catalysed by FMN reductase (NADPH): DEACI_2017.
  Reduced FMN <=> Prenylated FMNH2. Dimethylallyl phosphate + Reduced FMN <=> Prenylated FMNH2 + Orthophosphate (R11225, EC 2.5.1.129). Catalysed by flavin prenyltransferase: DEACI_2445.
  L-Ribulose 5-phosphate <=> L-Ribulose. ATP + L-Ribulose <=> ADP + L-Ribulose 5-phosphate (R02439, EC 2.7.1.16). Catalysed by L-ribulokinase: DEACI_1452.
  (GalNAc)2 (GlcA)1 (S)2 <=> DWA-2. G12336 + H2O <=> DWA-2 + N-Acetylgalactosamine 4-sulfate (R07825, EC 3.2.1.35). Catalysed by hyaluronoglucosaminidase: DEACI_2673.
  5-Oxoproline <=> L-Glutamate. ATP + 5-Oxoproline + 2 H2O <=> ADP + Orthophosphate + L-Glutamate (R00251, EC 3.5.2.9). Catalysed by 5-oxoprolinase (ATP-hydrolysing) subunit A: DEACI_0161.
  Propanoate <=> Propanoyl-CoA. ATP + Propanoate + CoA <=> AMP + Diphosphate + Propanoyl-CoA (R00925, EC 6.2.1.1). Catalysed by acetyl-CoA synthetase: DEACI_1730, DEACI_1731, DEACI_2845.
  Propanoate <=> Propanoyl-CoA. Acetyl-CoA + Propanoate <=> Acetate + Propanoyl-CoA (R00928, EC 2.8.3.1). Catalysed by propionate CoA-transferase: DEACI_3475.
  Propanoate <=> Propanoyl phosphate. ATP + Propanoate <=> ADP + Propanoyl phosphate (R01353, EC 2.7.2.1). Catalysed by acetate kinase: DEACI_1972, DEACI_3414.
  D-Tagatose 6-phosphate <=> D-Tagatose 1,6-bisphosphate. D-Tagatose 6-phosphate + ATP <=> D-Tagatose 1,6-bisphosphate + ADP (R03236, EC 2.7.1.11, 2.7.1.144). Catalysed by 6-phosphofructokinase 1: DEACI_1909; tagatose 6-phosphate kinase: DEACI_1559; ATP-dependent phosphofructokinase / diphosphate-dependent phosphofructokinase: DEACI_1407, DEACI_3086, DEACI_3873, DEACI_3899.
  D-Tagatose 1,6-bisphosphate <=> D-Glyceraldehyde 3-phosphate. D-Tagatose 1,6-bisphosphate <=> Glycerone phosphate + D-Glyceraldehyde 3-phosphate (R01069, EC 4.1.2.40). Catalysed by tagatose 1,6-diphosphate aldolase GatY/KbaY: DEACI_1561, DEACI_3904.
  D-Tagatose 6-phosphate <=> D-Tagatose 1,6-bisphosphate. CTP + D-Tagatose 6-phosphate <=> CDP + D-Tagatose 1,6-bisphosphate (R03237, EC 2.7.1.11). Catalysed by 6-phosphofructokinase 1: DEACI_1909.
  D-Tagatose 6-phosphate <=> D-Tagatose 1,6-bisphosphate. UTP + D-Tagatose 6-phosphate <=> UDP + D-Tagatose 1,6-bisphosphate (R03238, EC 2.7.1.11). Catalysed by 6-phosphofructokinase 1: DEACI_1909.
  D-Tagatose 6-phosphate <=> D-Tagatose 1,6-bisphosphate. ITP + D-Tagatose 6-phosphate <=> IDP + D-Tagatose 1,6-bisphosphate (R03239, EC 2.7.1.11). Catalysed by 6-phosphofructokinase 1: DEACI_1909.
  4-Aminobutyraldehyde <=> 4-Aminobutanoate. 4-Aminobutyraldehyde + NADP+ + H2O <=> 4-Aminobutanoate + NADPH + H+ (R01986, EC 1.2.1.3). Catalysed by aldehyde dehydrogenase (NAD+): DEACI_0771.
  4-Aminobutyraldehyde <=> 4-Aminobutanoate. 4-Aminobutyraldehyde + NAD+ + H2O <=> 4-Aminobutanoate + NADH + H+ (R02549, EC 1.2.1.3). Catalysed by aldehyde dehydrogenase (NAD+): DEACI_0771.
  Putrescine <=> 4-Aminobutyraldehyde. Putrescine + 2-Oxoglutarate <=> 4-Aminobutyraldehyde + L-Glutamate (R01155, EC 2.6.1.82). Catalysed by putrescine aminotransferase: DEACI_4216.
  5-Hydroxy-N-formylkynurenine <=> 5-Hydroxykynurenine. 5-Hydroxy-N-formylkynurenine + H2O <=> 5-Hydroxykynurenine + Formate (R04911, EC 3.5.1.9). Catalysed by arylformamidase: DEACI_1203.
  3,4-Dihydroxymandelaldehyde <=> 3,4-Dihydroxyphenylethyleneglycol. 3,4-Dihydroxyphenylethyleneglycol + NAD+ <=> 3,4-Dihydroxymandelaldehyde + NADH + H+ (R04880, EC 1.1.1.1). Catalysed by alcohol dehydrogenase: DEACI_1772; alcohol dehydrogenase: DEACI_0773.
  Creatinine <=> N-Methylhydantoin. Creatinine + H2O <=> N-Methylhydantoin + Ammonia (R02922, EC 3.5.4.21). Catalysed by cytosine/creatinine deaminase: DEACI_1592.
  N-Methylhydantoin <=> N-Carbamoylsarcosine. ATP + N-Methylhydantoin + 2 H2O <=> ADP + Orthophosphate + N-Carbamoylsarcosine (R03187, EC 3.5.2.14). Catalysed by N-methylhydantoinase A: DEACI_1481, DEACI_1535; N-methylhydantoinase B: DEACI_1482, DEACI_1536.
  L-Glutamate 5-semialdehyde <=> L-Glutamate. L-Glutamate 5-semialdehyde + NAD+ + H2O <=> L-Glutamate + NADH + H+ (R00245, EC 1.2.1.88). Catalysed by 1-pyrroline-5-carboxylate dehydrogenase: DEACI_1914.
  3'-Phosphoadenylyl sulfate <=> Adenylyl sulfate. 3'-Phosphoadenylyl sulfate + H2O <=> Adenylyl sulfate + Orthophosphate (R00508, EC 3.1.3.7). Catalysed by bifunctional oligoribonuclease and PAP phosphatase NrnA: DEACI_3215.
  Galactitol <=> Galactitol 1-phosphate. Galactitol + Protein N(pi)-phospho-L-histidine <=> Galactitol 1-phosphate + Protein histidine (R05570, EC 2.7.1.200). Catalysed by galactitol PTS system EIIA component: DEACI_1543; galactitol PTS system EIIB component: DEACI_1545; galactitol PTS system EIIC component: DEACI_1546.
  D-Galactose <=> D-Tagatose (R13545, EC 5.3.1.4). Catalysed by L-arabinose isomerase: DEACI_1453.
  Lactose <=> alpha-D-Glucose + D-Galactose. Lactose + H2O <=> alpha-D-Glucose + D-Galactose (R01678, EC 3.2.1.23). Catalysed by beta-galactosidase: DEACI_3738.
  sn-Glycerol 3-phosphate <=> Glycerone phosphate. sn-Glycerol 3-phosphate + NAD+ <=> Glycerone phosphate + NADH + H+ (R00842, EC 1.1.1.94). Catalysed by glycerol-3-phosphate dehydrogenase (NAD(P)+): DEACI_2698.
  sn-Glycerol 3-phosphate <=> Glycerone phosphate. sn-Glycerol 3-phosphate + NADP+ <=> Glycerone phosphate + NADPH + H+ (R00844, EC 1.1.1.94). Catalysed by glycerol-3-phosphate dehydrogenase (NAD(P)+): DEACI_2698.
  sn-Glycerol 3-phosphate <=> Glycerol. ATP + Glycerol <=> ADP + sn-Glycerol 3-phosphate (R00847, EC 2.7.1.30). Catalysed by glycerol kinase: DEACI_0310.
  sn-Glycerol 3-phosphate <=> Glycerone phosphate. sn-Glycerol 3-phosphate + FAD <=> Glycerone phosphate + FADH2 (R00848, EC 1.1.5.3). Catalysed by glycerol-3-phosphate dehydrogenase: DEACI_1301; glycerol-3-phosphate dehydrogenase subunit B: DEACI_1302; glycerol-3-phosphate dehydrogenase subunit C: DEACI_1303.
  sn-Glycerol 3-phosphate <=> 1-Acyl-sn-glycerol 3-phosphate. Acyl phosphate + sn-Glycerol 3-phosphate <=> 1-Acyl-sn-glycerol 3-phosphate + Orthophosphate (R12241, EC 2.3.1.275). Catalysed by acyl phosphate:glycerol-3-phosphate acyltransferase: DEACI_2699.
  1,2-Diacyl-sn-glycerol <=> Phosphatidate. ATP + 1,2-Diacyl-sn-glycerol <=> ADP + Phosphatidate (R02240, EC 2.7.1.107). Catalysed by diacylglycerol kinase (ATP): DEACI_4297.
  1,2-Diacyl-sn-glycerol <=> 3-D-Glucosyl-1,2-diacylglycerol. UDP-glucose + 1,2-Diacyl-sn-glycerol <=> UDP + 3-D-Glucosyl-1,2-diacylglycerol (R02689, EC 2.4.1.315). Catalysed by processive 1,2-diacylglycerol beta-glucosyltransferase: DEACI_0080.
  3-D-Glucosyl-1,2-diacylglycerol <=> Diglucosyldiacylglycerol. 3-D-Glucosyl-1,2-diacylglycerol + UDP-glucose <=> Diglucosyldiacylglycerol + UDP (R04377, EC 2.4.1.315). Catalysed by processive 1,2-diacylglycerol beta-glucosyltransferase: DEACI_0080.
  Diglucosyldiacylglycerol <=> Glycerophosphoglycoglycerolipid. Phosphatidylglycerol + Diglucosyldiacylglycerol <=> 1,2-Diacyl-sn-glycerol + Glycerophosphoglycoglycerolipid (R05081, EC 2.7.8.20). Catalysed by lipoteichoic acid synthase: DEACI_0948.
  alpha-Kojibiosyldiacylglycerol <=> Glycerophosphoglycoglycerolipid. Phosphatidylglycerol + alpha-Kojibiosyldiacylglycerol <=> 1,2-Diacyl-sn-glycerol + Glycerophosphoglycoglycerolipid (R10849, EC 2.7.8.20). Catalysed by lipoteichoic acid synthase: DEACI_0948.
  [Glycine cleavage system H]-N6-octanoyl-L-lysine <=> Dihydrolipoylprotein (R12691). Catalysed by lipoyl synthase: DEACI_3683; lipoyl synthase: DEACI_3682.
  N-Acetyl-D-glucosamine 6-phosphate <=> D-Glucosamine 6-phosphate. N-Acetyl-D-glucosamine 6-phosphate + H2O <=> D-Glucosamine 6-phosphate + Acetate (R02059, EC 3.5.1.25). Catalysed by N-acetylglucosamine-6-phosphate deacetylase: DEACI_1404, DEACI_2912.
